# Biotin metabolism - Burkholderia sp. CCGE1001
KEGG pathway bug00780
Organism: Burkholderia sp. CCGE1001 (Prokaryotes > Bacteria > Betaproteobacteria > Burkholderia)
The steps and any description are KEGG's general ones. This genome's genes are matched to them by orthology.
Class: Metabolism > Metabolism of cofactors and vitamins

## Biotin biosynthesis, pimeloyl-ACP/CoA => biotin (module M00123, complete in this genome)
Step 1: Pimeloyl-[acyl-carrier protein] => 8-Amino-7-oxononanoate. Pimeloyl-[acyl-carrier protein] + L-Alanine <=> 8-Amino-7-oxononanoate + Acyl-carrier protein + CO2 (R10124, EC 2.3.1.47). Catalysed by 8-amino-7-oxononanoate synthase: BC1001_0170.
Step 2: New starting compound: Pimeloyl-CoA => 8-Amino-7-oxononanoate. Pimeloyl-CoA + L-Alanine <=> 8-Amino-7-oxononanoate + CoA + CO2 (R03210, EC 2.3.1.47). Catalysed by 8-amino-7-oxononanoate synthase: BC1001_0170.
Step 3: 8-Amino-7-oxononanoate => 7,8-Diaminononanoate. S-Adenosyl-L-methionine + 8-Amino-7-oxononanoate <=> S-Adenosyl-4-methylthio-2-oxobutanoate + 7,8-Diaminononanoate (R03231, EC 2.6.1.62). Catalysed by adenosylmethionine---8-amino-7-oxononanoate aminotransferase: BC1001_0171.
Step 4: 7,8-Diaminononanoate => Dethiobiotin. ATP + 7,8-Diaminononanoate + CO2 <=> ADP + Orthophosphate + Dethiobiotin (R03182, EC 6.3.3.3). Catalysed by dethiobiotin synthetase: BC1001_0169.
Step 5: Dethiobiotin => Biotin. Dethiobiotin + Sulfur donor + 2 S-Adenosyl-L-methionine + 2 e- + 2 H+ <=> Biotin + 2 L-Methionine + 2 5'-Deoxyadenosine (R01078, EC 2.8.1.6). Catalysed by biotin synthase: BC1001_0168.

## Pimeloyl-ACP biosynthesis, BioC-BioH pathway, malonyl-ACP => pimeloyl-ACP (module M00572, partly present)
Step 1: Malonyl-[acyl-carrier protein] => Malonyl-[acp] methyl ester. S-Adenosyl-L-methionine + Malonyl-[acyl-carrier protein] <=> S-Adenosyl-L-homocysteine + Malonyl-[acp] methyl ester (R09543, EC 2.1.1.197). Catalysed by malonyl-CoA O-methyltransferase: BC1001_0265.
Step 2: Malonyl-[acp] methyl ester => 3-Ketoglutaryl-[acp] methyl ester. Malonyl-[acp] methyl ester + Malonyl-[acyl-carrier protein] <=> 3-Ketoglutaryl-[acp] methyl ester + CO2 + Acyl-carrier protein (R10115, EC 2.3.1.179, 2.3.1.41). Catalysed by 3-oxoacyl-[acyl-carrier-protein] synthase I: BC1001_2678, BC1001_2682; 3-oxoacyl-[acyl-carrier-protein] synthase II: BC1001_2545, BC1001_2679.
Step 3: 3-Ketoglutaryl-[acp] methyl ester => 3-Hydroxyglutaryl-[acp] methyl ester. 3-Ketoglutaryl-[acp] methyl ester + NADPH + H+ <=> 3-Hydroxyglutaryl-[acp] methyl ester + NADP+ (R10116, EC 1.1.1.100). Catalysed by 3-oxoacyl-[acyl-carrier protein] reductase: BC1001_0554, BC1001_0858, BC1001_1012, BC1001_1042, BC1001_1232, BC1001_1425, BC1001_1570, BC1001_2547, BC1001_2680, BC1001_3439, BC1001_4361, BC1001_4379.
Step 4: 3-Hydroxyglutaryl-[acp] methyl ester => Enoylglutaryl-[acp] methyl ester. 3-Hydroxyglutaryl-[acp] methyl ester <=> Enoylglutaryl-[acp] methyl ester + H2O (R10117, EC 4.2.1.59). Catalysed by 3-hydroxyacyl-[acyl-carrier-protein] dehydratase: BC1001_2153, BC1001_3442.
Step 5: Enoylglutaryl-[acp] methyl ester => Glutaryl-[acp] methyl ester. Reaction R10118. No gene is listed for this step.
Step 6: Glutaryl-[acp] methyl ester => 3-Ketopimeloyl-[acp] methyl ester. Glutaryl-[acp] methyl ester + Malonyl-[acyl-carrier protein] <=> 3-Ketopimeloyl-[acp] methyl ester + CO2 + Acyl-carrier protein (R10119, EC 2.3.1.179, 2.3.1.41). Catalysed by 3-oxoacyl-[acyl-carrier-protein] synthase I: BC1001_2678, BC1001_2682; 3-oxoacyl-[acyl-carrier-protein] synthase II: BC1001_2545, BC1001_2679.
Step 7: 3-Ketopimeloyl-[acp] methyl ester => 3-Hydroxypimeloyl-[acp] methyl ester. 3-Ketopimeloyl-[acp] methyl ester + NADPH + H+ <=> 3-Hydroxypimeloyl-[acp] methyl ester + NADP+ (R10120, EC 1.1.1.100). Catalysed by 3-oxoacyl-[acyl-carrier protein] reductase: BC1001_0554, BC1001_0858, BC1001_1012, BC1001_1042, BC1001_1232, BC1001_1425, BC1001_1570, BC1001_2547, BC1001_2680, BC1001_3439, BC1001_4361, BC1001_4379.
Step 8: 3-Hydroxypimeloyl-[acp] methyl ester => Enoylpimeloyl-[acp] methyl ester. 3-Hydroxypimeloyl-[acp] methyl ester <=> Enoylpimeloyl-[acp] methyl ester + H2O (R10121, EC 4.2.1.59). Catalysed by 3-hydroxyacyl-[acyl-carrier-protein] dehydratase: BC1001_2153, BC1001_3442.
Step 9: Enoylpimeloyl-[acp] methyl ester => Pimeloyl-[acyl-carrier protein] methyl ester. Reaction R10122. No gene is listed for this step.
Step 10: Pimeloyl-[acyl-carrier protein] methyl ester => Pimeloyl-[acyl-carrier protein]. Reaction R09725. No gene is listed for this step.

## Further reactions
- 8-Amino-7-(carboxyamino)nonanoate => Dethiobiotin. 8-Amino-7-(carboxyamino)nonanoate + ATP <=> Dethiobiotin + ADP + Orthophosphate (R12934, EC 6.3.3.3). Catalysed by dethiobiotin synthetase: BC1001_0169.
- Biotin => Biotinyl-5'-AMP. ATP + Biotin <=> Diphosphate + Biotinyl-5'-AMP (R01074, EC 6.3.4.15). Catalysed by BirA family transcriptional regulator, biotin operon repressor / biotin---[acetyl-CoA-carboxylase] ligase: BC1001_0218.
- Biotinyl-5'-AMP => Holo-[carboxylase]. Biotinyl-5'-AMP + Apo-[carboxylase] <=> AMP + Holo-[carboxylase] (R05145, EC 6.3.4.15). Catalysed by BirA family transcriptional regulator, biotin operon repressor / biotin---[acetyl-CoA-carboxylase] ligase: BC1001_0218.

## Modules complete in this genome
- Biotin biosynthesis, pimeloyl-ACP/CoA => biotin (M00123)
